One subsystem of Opt208964_1_SEED_model (binfalse/BiVeS-SBML), a genome-scale metabolic model of an organism or community that the file does not name: 6 reactions and 6 genes.
The model file names no subsystems; reactions are grouped by the subsystem or pathway that their identifiers have in BiGG, VMH, KEGG or MetaCyc, so a group may be only a fragment of its pathway.

1. D-Mannitol:NAD+ 2-oxidoreductase, EC 1.1.1.11
   D-Mannitol + NAD ⇌ H+ + NADH + D-Fructose  (cytosol)
   Genes: 0000000.0.peg.2342

2. D-Mannose 6-phosphate 1,6-phosphomutase, EC 5.4.2.8
   D-mannose-6-phosphate ⇌ D-Mannose1-phosphate  (cytosol)
   Genes: 0000000.0.peg.5319

3. GDP:D-mannose-1-phosphate guanylyltransferase, EC 2.7.7.22
   D-Mannose1-phosphate + GDP ⇌ H+ + Phosphate + GDP-mannose  (cytosol)
   Genes: 0000000.0.peg.3551

4. GDP-D-mannose:NAD+ 6-oxidoreductase, EC 1.1.1.132
   H2O + 2 NAD + GDP-mannose ⇌ 3 H+ + 2 NADH + GDP-D-mannuronate  (cytosol)
   Genes: 0000000.0.peg.3540

5. ATP:D-fructose-1-phosphate 6-phosphotransferase, EC 2.7.1.56
   D-fructose-1-phosphate + ATP ⇌ ADP + D-fructose-1,6-bisphosphate  (cytosol)
   Genes: 0000000.0.peg.3561

6. D-Fructose 1-phosphate D-glyceraldehyde-3-phosphate-lyase, EC 4.1.2.13
   D-fructose-1-phosphate ⇌ D-Glyceraldehyde + Glycerone-phosphate  (cytosol)
   Genes: 0000000.0.peg.556

Subsystem: Fructose and mannose metabolism